Galactose metabolism in Treponema pallidum subsp. pertenue
Subsystem of 168.12 (emmamglass/PATHGENN), a genome-scale metabolic model of Treponema pallidum subsp. pertenue. It holds 5 reactions and 2 genes.
The model file names no subsystems; reactions are grouped by the subsystem or pathway that their identifiers have in BiGG, VMH, KEGG or MetaCyc, so a group may be only a fragment of its pathway.
Identifiers like tpa:TP_0418 are KEGG genes, often of other species, which seem to stand in for this genome's matching genes.

1. ATP:D-galactose 1-phosphotransferase, EC 2.7.1.6
   Galactose + ATP <=> ADP + D-Galactose 1-phosphate + H+  (cytosol)
   Genes: tpa:TP_0418

2. CTP:D-Tagatose 6-phosphate 1-phosphotransferase, EC 2.7.1.11
   D-Tagatose 6-phosphate + CTP <=> D-Tagatose 1,6-biphosphate + H+ + CDP  (cytosol)
   Genes: tpa:TP_0108

3. ITP:D-Tagatose 6-phosphate 1-phosphotransferase, EC 2.7.1.11
   ITP + D-Tagatose 6-phosphate <=> IDP + H+ + D-Tagatose 1,6-biphosphate  (cytosol)
   Genes: tpa:TP_0108

4. UTP:D-Tagatose 6-phosphate 1-phosphotransferase, EC 2.7.1.11
   UTP + D-Tagatose 6-phosphate <=> UDP + H+ + D-Tagatose 1,6-biphosphate  (cytosol)
   Genes: tpa:TP_0108

5. ATP:D-tagatose-6-phosphate 1-phosphotransferase, EC 2.7.1.11, 2.7.1.144, 2.7.1.56
   ATP + D-Tagatose 6-phosphate <=> ADP + H+ + D-Tagatose 1,6-biphosphate  (cytosol)
   Genes: tpa:TP_0108